Riboflavin metabolism in Mycobacterium gordonae
Subsystem of 1778.48 (emmamglass/ProbioticsAndWomensHealth), a genome-scale metabolic model of Mycobacterium gordonae. It holds 11 reactions and 13 genes.
The model file names no subsystems; reactions are grouped by the subsystem or pathway that their identifiers have in BiGG, VMH, KEGG or MetaCyc, so a group may be only a fragment of its pathway.
Gene identifiers with a prefix, such as mmal:CKJ54_14945, appear to be sequence matches in KEGG and can belong to other species.

1. 3,4-Dihydroxy-2-butanone 4-phosphate synthase, EC 4.1.99.12
   D-Ribulose5-phosphate → 3-4-dihydroxy-2-butanone4-phosphate + Formate + H+  (cytosol)
   Genes: mmal:CKJ54_14945 or mfj:MFLOJ_04830 or ahm:TL08_11585

2. 5-amino-6-(D-ribitylamino)uracil butanedionetransferase, EC 2.5.1.78
   4--1-D-Ribitylamino-5-aminouracil + 3-4-dihydroxy-2-butanone4-phosphate → 2 H2O + Phosphate + H+ + 6-7-Dimethyl-8--1-D-ribityllumazine  (cytosol)
   Genes: mkn:MKAN_26755

3. 6,7-Dimethyl-8-(1-D-ribityl)lumazine:6,7-dimethyl-8-(1-D-ribityl), EC 2.5.1.9
   2 6-7-Dimethyl-8--1-D-ribityllumazine + H+ → Riboflavin + 4--1-D-Ribitylamino-5-aminouracil  (cytosol)
   Genes: mcx:BN42_21328

4. ATP:riboflavin 5'-phosphotransferase, EC 2.7.1.26
   ATP + Riboflavin ⇌ ADP + FMN  (cytosol)
   Genes: myo:OEM_35490 or sbr:SY1_23010

5. ATP:FMN adenylyltransferase, EC 2.7.7.2
   ATP + FMN → PPi + FAD  (cytosol)
   Genes: myo:OEM_35490 or mig:Metig_0700 or sbr:SY1_23010

6. Fmn Hydrolase, EC 3.1.3.-, 3.1.3.102, 3.1.3.2
   H2O + FMN → Phosphate + H+ + Riboflavin  (cytosol)
   Genes: erm:EYR00_04730

7. GTP 7,8-8,9-dihydrolase (diphosphate-forming), EC 3.5.4.25
   3 H2O + GTP → 2,5-Diamino-6-(5'-phosphoribosylamino)-4-pyrimidineone + PPi + Formate + 3 H+  (cytosol)
   Genes: mmal:CKJ54_14945 or arn:CGK93_10245 or mfj:MFLOJ_04830 or ahm:TL08_11585

8. 2,5-Diamino-6-hydroxy-4-(5-phosphoribosylamino)-pyrimidine 2-aminohydrolase, EC 3.5.4.26
   H2O + H+ + 2,5-Diamino-6-(5'-phosphoribosylamino)-4-pyrimidineone → NH3 + 5-Amino-6--5-phosphoribosylaminouracil  (cytosol)
   Genes: mkn:MKAN_26730

9. 5-Amino-6-(5-Phosphoribitylamino)Uracil:Nadp+ 1'-Oxidoreductase, EC 1.1.1.193
   NADP + 5-Amino-6--5-phosphoribitylaminouracil ⇌ 5-Amino-6--5-phosphoribosylaminouracil + NADPH + H+  (cytosol)
   Genes: sco:SCO6058 or mkn:MKAN_26730

10. 5-amino-6-(5-phosphoribitylamino)uracil phosphatase, EC 3.1.3.-, 3.1.3.104
   5-Amino-6--5-phosphoribitylaminouracil + H2O → Phosphate + 4--1-D-Ribitylamino-5-aminouracil  (cytosol)
   Genes: erm:EYR00_04730 or pchi:PC41400_25605

11. Hydroquinone:oxygen oxidoreductase, EC 1.14.18.1
   O2 + 2 Quinol → 2 Chinone + 2 H2O  (cytosol)